AGORA2 Enterococcus faecium E1552: Vitamin B6 metabolism
Organism: Enterococcus faecium E1552
4 reactions and 5 genes.

reaction | equation | compartment | EC | gene rule | PMID
Erythrose 4-phosphate dehydrogenase | D-Erythrose 4-phosphate + H2O + NAD+ <-> 4-Phospho-D-erythronate + 2 H+ + NADH | cytosol | 1.2.1.72 | 1138895.3.303.peg or 1138895.3.972.peg | -
Erythronate 4-phosphate (4per) dehydrogenase | 4-Phospho-D-erythronate + NAD+ <-> H+ + NADH + 2-Oxo-3-hydroxy-4-phosphobutanoate | cytosol | 1.1.1.290 | 1138895.3.2025_4.peg or 1138895.3.2350_4.peg | -
Pyridoxine biosynthesis glutamine amidotransferase | Glyceraldehyde 3-phosphate + L-glutamine + D-ribulose 5-phosphate(2-) -> L-glutamate + 3 H2O + H+ + phosphate + Pyridoxal 5-phosphate | cytosol | 2.4.2.- | - | -
Pyridoxal Kinase | ATP + Pyridoxal -> ADP + H+ + Pyridoxal 5-phosphate | cytosol | 2.7.1.35 | 1138895.3.868_12.peg | -

Genes: 1138895.3.303.peg, 1138895.3.972.peg, 1138895.3.2025_4.peg, 1138895.3.2350_4.peg, 1138895.3.868_12.peg